gmx (ericamanga/SoybeanSeedModel): Reactions with no subsystem (part 14 of 16)
Organism: an organism or community that the file does not name
2664 reactions and 6118 genes.

2183. alpha;-amyrin 28-monooxygenase (RXN_13500_c)
   H+ + NADPH + oxygen + alpha;-amyrin => NADP+ + H2O + uvaol  (cytosol)
   Genes: GLYMA.05G170400 or GLYMA.05G166900 or GLYMA.08G026900 or GLYMA.08G243600 or GLYMA.05G220500 or GLYMA.08G128600

2184. uvaol dehydrogenase (RXN_13501_c)
   H+ + NADPH + oxygen + uvaol => NADP+ + 2 H2O + ursolic aldehyde  (cytosol)
   Genes: GLYMA.05G170400 or GLYMA.05G166900 or GLYMA.08G026900 or GLYMA.08G243600 or GLYMA.05G220500 or GLYMA.08G128600

2185. ursolic aldehyde 28-monooxygenase (RXN_13502_c)
   H+ + NADPH + oxygen + ursolic aldehyde => NADP+ + H2O + ursolate  (cytosol)
   Genes: GLYMA.05G170400 or GLYMA.05G166900 or GLYMA.08G026900 or GLYMA.08G243600 or GLYMA.05G220500 or GLYMA.08G128600

2186. RXN-13587 (RXN_13587_c)
   NADP+ + ecgonine methyl ester <=> 2 H+ + NADPH + methyl ecgonone  (cytosol)
   Genes: GLYMA.16G219500 or GLYMA.09G169700 or GLYMA.16G219600 or GLYMA.09G170000 or GLYMA.16G219400 or GLYMA.09G169900 or GLYMA.07G167700

2187. trans-delta;2-decenoyl-CoA hydratase (RXN_13616_c)
   H2O + trans-delta;2-decenoyl-CoA => (S)-3-hydroxydecanoyl-CoA  (cytosol)

2188. (S)-3-hydroxydecanoyl-CoA dehydrogenase (RXN_12490_c)
   NAD + (S)-3-hydroxydecanoyl-CoA => H+ + NADH + 3-oxodecanoyl-CoA  (cytosol)

2189. spinosyn tricyclic macrolactone synthase (RXN_13628_c)
   11-dehydro-15-oxo spinosyn macrolactone <=> spinosyn tricyclic macrolactone  (cytosol)
   Genes: GLYMA.04G170300 or GLYMA.06G193300

2190. 4-hydroxy-L-isoleucine dehydrogenase (RXN_13637_c)
   NAD + (2S,3R,4S)-4-hydroxy-L-isoleucine => H+ + NADH + (2S,3R)-2-amino-3-methyl-4-ketopentanoate  (cytosol)
   Genes: GLYMA.01G147100

2191. RXN-13675 (RXN_13675_c)
   H2O + 4-hydroxy-2-nonenal-glutathione conjugate => L-glutamate + 4-hydroxy-2-nonenal-[Cys-Gly] conjugate  (cytosol)

2192. 24,25-dihydrolanosterol 14-demethylase (RXN_13707_c)
   2 H+ + 3 NADPH + 3 oxygen + 24,25-dihydrolanosterol => 3 NADP+ + 4 H2O + Formate + 4,4-dimethyl-5-alpha;-cholesta-8,14-dien-3-beta;-ol  (cytosol)

2193. RXN-13721 (RXN_13721_c)
   H2O + 3-hydroxy-isobutanoyl-CoA => H+ + coenzyme A + 3-hydroxy-isobutyrate  (cytosol)
   Genes: GLYMA.16G209300 or GLYMA.08G040000 or GLYMA.05G232600 or GLYMA.03G117300 or GLYMA.18G109900 or GLYMA.08G307800 or GLYMA.14G102600 or GLYMA.17G222800 or GLYMA.16G080900

2194. 4-hydroxy-tetrahydrodipicolinate reductase (RXN_14014_c)
   H+ + NADPH + (2S,4S)-4-hydroxy-2,3,4,5-tetrahydrodipicolinate => NADP+ + H2O + (S)-2,3,4,5-tetrahydrodipicolinate  (cytosol)
   Genes: GLYMA.20G155600 or GLYMA.08G268200 or GLYMA.10G238800 or GLYMA.07G060300 or GLYMA.16G028900

2195. RXN-4821 (RXN_4821_c)
   H+ + H2O + (S)-2,3,4,5-tetrahydrodipicolinate <=> L-alpha;-amino-epsilon;-keto-pimelate  (cytosol)

2196. RXN-14026 (RXN_14026_c)
   H2O + CMP => phosphate + cytidine  (cytosol)
   Genes: GLYMA.10G195000

2197. CYTIDEAM2-RXN (CYTIDEAM2_RXN_c)
   H+ + H2O + cytidine => ammonium + uridine  (cytosol)
   Genes: GLYMA.07G129300 or GLYMA.08G029000 or GLYMA.04G154700 or GLYMA.05G222300

2198. CYTIDINEKIN-RXN (CYTIDINEKIN_RXN_c)
   GTP + cytidine => H+ + GDP + CMP  (cytosol)

2199. CYTIKIN-RXN (CYTIKIN_RXN_c)
   ATP + cytidine => H+ + ADP + CMP  (cytosol)

2200. RXN-14047 (RXN_14047_c)
   citrate => D-threo-isocitrate  (cytosol)
   Genes: GLYMA.03G135100 or GLYMA.20G036700 or GLYMA.19G065100 or GLYMA.01G216100 or GLYMA.11G080600 or GLYMA.12G098900 or GLYMA.06G305700 or GLYMA.12G193800 or GLYMA.13G308700 or GLYMA.01G162800 or GLYMA.14G105300 or GLYMA.12G171900 or GLYMA.11G165500 or GLYMA.01G053900

2201. RXN-14073 (RXN_14073_c)
   H2O + glycerophosphoglycerol => H+ + sn-glycerol 3-phosphate + Glycerol  (cytosol)

2202. pinocembrin 2-hydroxylase (RXN_14083_c)
   H+ + NADPH + oxygen + (2S)-pinocembrin => NADP+ + H2O + 2,5,7-trihydroxyflavanone  (cytosol)

2203. 2-hydroxypinocembrin tautomerase (RXN_14084_c)
   H+ + 2,5,7-trihydroxyflavanone <=> 2,5,7-trihydroxyflavanone dibenzoylmethane tautomer  (cytosol)

2204. beta;-L-arabinofuranosidase (RXN_14089_c)
   H2O + beta;-L-arabinofuranosyl-(1rarr;2)-beta;-L-arabinofuranose => 2 beta;-L-arabinofuranose  (cytosol)
   Genes: GLYMA.15G033000 or GLYMA.11G131600

2205. RXN-14093 (RXN_14093_c)
   ATP + 2'-deoxycytidine => H+ + ADP + dCMP  (cytosol)

2206. RXN-14140 (RXN_14140_c)
   H2O + GTP => H+ + diphosphate + GMP  (cytosol)

2207. RXN-14166 (RXN_14166_c)
   (E)-2,4-dihydroxycinnamate <=> (Z)-2,4-dihydroxycinnamate  (cytosol)

2208. hexanoyl-CoA synthetase (RXN_14172_c)
   coenzyme A + ATP + hexanoate => diphosphate + AMP + hexanoyl-CoA  (cytosol)

2209. RXN-14188 (RXN_14188_c)
   H2O + 5-hydroxy-CTP => H+ + diphosphate + 5-hydroxy-CMP  (cytosol)

2210. RXN-14201 (RXN_14201_c)
   2 H2O + GTP => 2 H+ + 2 phosphate + GMP  (cytosol)

2211. RXN-14228 (RXN_14228_c)
   ATP + dIDP => ADP + dITP  (cytosol)

2212. RXN0-1602 (RXN0_1602_c)
   H2O + dITP => H+ + diphosphate + dIMP  (cytosol)

2213. baicalein peroxidase (RXN_14240_c)
   hydrogen peroxide + baicalein => 2 H2O + 6,7-dehydrobaicalein  (cytosol)
   Genes: GLYMA.06G137900 or GLYMA.02G008900 or GLYMA.09G284700 or GLYMA.12G211900 or GLYMA.10G009600 or GLYMA.10G009400 or GLYMA.18G021800 or GLYMA.20G001400

2214. (S)-3-hydroxyoctanoyl-CoA dehydrogenase (RXN_14275_c)
   NAD + (S)-3-hydroxyoctanoyl-CoA => H+ + NADH + 3-oxooctanoyl-CoA  (cytosol)

2215. RXN-14396 (RXN_14396_c)
   hydroxymethylbilane => H2O + uroporphyrinogen-I  (cytosol)

2216. delphinidin 3-(6"-malonyl)glucoside-3',5'-diglucoside-6"'-p-coumaroyltransferase (RXN_14496_c)
   1-O-(4-coumaroyl)-beta;-D-glucose + ternatin C5 => beta;-D-glucose + ternatin C3  (cytosol)
   Genes: GLYMA.06G181700 or GLYMA.03G070300 or GLYMA.15G090300 or GLYMA.13G221900 or GLYMA.06G047400 or GLYMA.05G085800

2217. RXN-14505 (RXN_14505_c)
   H2O + L-threonine 3-O-phosphate => phosphate + L-Threonine  (cytosol)
   Genes: GLYMA.13G060200 or GLYMA.19G026600

2218. RXN-15122 (RXN_15122_c)
   L-Threonine => H+ + H2O + (2Z)-2-aminobut-2-enoate  (cytosol)

2219. low-specificity L-threonine aldolase (THREONINE_ALDOLASE_RXN_c)
   L-Threonine => Acetaldehyde + Glycine  (cytosol)
   Genes: GLYMA.03G250800 or GLYMA.20G223200 or GLYMA.10G166000

2220. RXN-14536 (RXN_14536_c)
   NADP+ + (S)-2-chloropropanoate => H+ + NADPH + 2-chloroacrylate  (cytosol)
   Genes: GLYMA.13G245400

2221. RXN-1461 (RXN_1461_v)
   H2O + sucrose => beta;-D-fructofuranose + alpha;-D-glucose  (vacuole)
   Genes: GLYMA.08G143500 or GLYMA.05G185500 or GLYMA.20G095200 or GLYMA.03G230400 or GLYMA.07G236000 or GLYMA.10G145600 or GLYMA.19G227300 or GLYMA.17G037400 or GLYMA.09G088100 or GLYMA.04G005700

2222. RXN-14754 (RXN_14754_c)
   H+ + NADPH + oxygen + (S)-sakuranetin => NADP+ + H2O + carthamidin-7-methyl ether  (cytosol)
   Genes: GLYMA.13G068800 or GLYMA.19G014800 or GLYMA.04G035400 or GLYMA.04G035500 or GLYMA.13G285300 or GLYMA.19G014600 or GLYMA.19G014700 or GLYMA.19G015300 or GLYMA.19G015200 or GLYMA.06G035200 or GLYMA.06G035300 or GLYMA.13G068500 or GLYMA.06G035400 or GLYMA.19G015000 or GLYMA.01G135200 or GLYMA.15G203500 or GLYMA.02G078800 or GLYMA.04G035300

2223. RXN-14760 (RXN_14760_NADP_c)
   NADP+ + UDP-N-acetyl-beta;-L-pneumosamine => H+ + NADPH + UDP-2-acetamido-2,6-dideoxy-beta;-L-lyxo-4-hexulose  (cytosol)
   Genes: GLYMA.19G122400

2224. RXN-14760 (RXN_14760_NAD_c)
   NAD + UDP-N-acetyl-beta;-L-pneumosamine => H+ + NADH + UDP-2-acetamido-2,6-dideoxy-beta;-L-lyxo-4-hexulose  (cytosol)
   Genes: GLYMA.19G122400

2225. ecdysone-phosphate phosphatase (RXN_14766_c)
   H2O + ecdysone 22-phosphate => phosphate + ecdysone  (cytosol)
   Genes: GLYMA.08G339000

2226. RXN-14767 (RXN_14767_NADP_c)
   NADP+ + UDP-N-acetyl-alpha;-D-quinovosamine => H+ + NADPH + UDP-2-acetamido-2,6-dideoxy-alpha;-D-xylo-hex4-ulose  (cytosol)
   Genes: GLYMA.12G036900

2227. RXN-14767 (RXN_14767_NAD_c)
   NAD + UDP-N-acetyl-alpha;-D-quinovosamine => H+ + NADH + UDP-2-acetamido-2,6-dideoxy-alpha;-D-xylo-hex4-ulose  (cytosol)
   Genes: GLYMA.12G036900

2228. RXN-14816 (RXN_14816_c)
   alpha;-D-galactose 6-phosphate <=> beta;-D-galactose 6-phosphate  (cytosol)
   Genes: GLYMA.01G173300 or GLYMA.19G252700 or GLYMA.01G223900 or GLYMA.19G003300 or GLYMA.07G003000 or GLYMA.08G223600 or GLYMA.19G057200 or GLYMA.15G163600 or GLYMA.03G255100 or GLYMA.09G057300 or GLYMA.17G061300 or GLYMA.13G098500 or GLYMA.11G069800 or GLYMA.11G019200 or GLYMA.18G157000

2229. RXN-14879 (RXN_14879_c)
   (S)-coclaurine + an unknown oxygen source => 6-O-methylnorlaudanosoline  (cytosol)

2230. RXN-14904 (RXN_14904_c)
   alpha;-D-ribofuranose <=> beta;-D-ribofuranose  (cytosol)

2231. RXN0-5305 (RXN0_5305_c)
   beta;-D-ribofuranose <=> aldehydo-D-ribose  (cytosol)

2232. RXN-14912 (RXN_14912_c)
   H2O + 1-18:1-2-16:0-monogalactosyldiacylglycerol => H+ + oleate + sn-1-lyso-2-16:0-monogalactosyldiacylglycerol  (cytosol)
   Genes: GLYMA.19G215200 or GLYMA.02G013700 or GLYMA.03G256900 or GLYMA.19G255100 or GLYMA.03G218400 or GLYMA.10G014400 or GLYMA.07G056800

2233. RXN-14921 (RXN_14921_c)
   delta;-tocotrienol => 2-methyl-6-geranylgeranyl-1,4-benzoquinol  (cytosol)
   Genes: GLYMA.04G082300 or GLYMA.06G084100 or GLYMA.04G082500

2234. RXN-14922 (RXN_14922_c)
   gamma;-tocotrienol => 2,3-dimethyl-6-geranylgeranyl-1,4-benzoquinol  (cytosol)
   Genes: GLYMA.04G082300 or GLYMA.06G084100 or GLYMA.04G082500

2235. RXN-14978 (RXN_14978_c)
   H+ + NADPH + oxygen + protopanaxadiol => NADP+ + H2O + protopanaxatriol  (cytosol)
   Genes: GLYMA.08G274500

2236. RXN-14994 (RXN_14994_NADP_c)
   NADP+ + UDP-N-acetyl-beta;-L-pneumosamine => H+ + NADPH + UDP-2-acetamido-2,6-dideoxy-beta;-L-arabino-hexul-4-ose  (cytosol)
   Genes: GLYMA.19G122400

2237. RXN-14759 (RXN_14759_c)
   UDP-2-acetamido-2,6-dideoxy-beta;-L-arabino-hexul-4-ose => UDP-2-acetamido-2,6-dideoxy-beta;-L-lyxo-4-hexulose  (cytosol)
   Genes: GLYMA.19G122400

2238. RXN-14994 (RXN_14994_NAD_c)
   NAD + UDP-N-acetyl-beta;-L-pneumosamine => H+ + NADH + UDP-2-acetamido-2,6-dideoxy-beta;-L-arabino-hexul-4-ose  (cytosol)
   Genes: GLYMA.19G122400

2239. RXN-14995 (RXN_14995_c)
   H2O + 5-phospho-alpha;-D-ribose 1,2-cyclic phosphate => H+ + D-ribofuranose 2,5-bisphosphate  (cytosol)
   Genes: GLYMA.17G217500 or GLYMA.08G073700 or GLYMA.17G217400 or GLYMA.05G118600

2240. RXN-14996 (RXN_14996_c)
   H2O + D-ribofuranose 2,5-bisphosphate => phosphate + D-ribofuranose 5-phosphate  (cytosol)
   Genes: GLYMA.17G217500 or GLYMA.08G073700 or GLYMA.17G217400 or GLYMA.05G118600

2241. RXN-15029 (RXN_15029_NADP_c)
   H+ + NADPH + oxygen + aurachin C => NADP+ + H2O + aurachin C epoxide  (cytosol)
   Genes: GLYMA.11G037100 or GLYMA.01G205700 or GLYMA.17G206700 or GLYMA.10G282200

2242. RXN-15029 (RXN_15029_NAD_c)
   H+ + NADH + oxygen + aurachin C => NAD + H2O + aurachin C epoxide  (cytosol)
   Genes: GLYMA.11G037100 or GLYMA.01G205700 or GLYMA.17G206700 or GLYMA.10G282200

2243. acylglycerone phosphate reductase (RXN_15046_c)
   H+ + NADPH + 1-oleoyl-2-lyso-glycerone phosphate => NADP+ + 1-oleyl-2-lyso-phosphatidate  (cytosol)
   Genes: GLYMA.05G108500 or GLYMA.11G237300

2244. RXN-15125 (RXN_15125_c)
   L-Serine => H+ + H2O + 2-aminoprop-2-enoate  (cytosol)
   Genes: GLYMA.08G013500 or GLYMA.05G206600

2245. 3-oxo-palmitate decarboxylase (RXN_15283_c)
   H+ + 3-oxo-palmitate => CO2 + 2-pentadecanone  (cytosol)
   Genes: GLYMA.07G117900 or GLYMA.07G118000 or GLYMA.11G059500 or GLYMA.01G182700 or GLYMA.11G059400 or GLYMA.01G181300

2246. RXN-15297 (RXN_15297_c)
   ATP + 6-deoxy-6-sulfo-D-fructose => H+ + ADP + 6-deoxy-6-sulfo-D-fructose 1-phosphate  (cytosol)
   Genes: GLYMA.03G169300 or GLYMA.19G170600 or GLYMA.13G128400

2247. RXN-15325 (RXN_15325_c)
   2 H+ + 2 NADPH + 2 oxygen + miltiradiene => 2 NADP+ + 3 H2O + ferruginol  (cytosol)
   Genes: GLYMA.18G222800

2248. cyanidin 3,7-diglucoside acyltransferase (RXN_15372_c)
   1-O-4-hydroxybenzoyl-beta;-D-glucose + cyanidin 3,7-di-O-beta;-D-glucoside => beta;-D-glucose + cyanidin 3-O-glucoside-7-O-(6-O-(p-hydroxybenzoyl)-glucoside)  (cytosol)
   Genes: GLYMA.20G043400 or GLYMA.13G075200

2249. cyanidin 3-glucoside 7-O-(6-O-(p-hydroxybenzoyl)-glucoside glucosyltransferase (RXN_15373_c)
   1-O-4-hydroxybenzoyl-beta;-D-glucose + cyanidin 3-O-glucoside-7-O-(6-O-(p-hydroxybenzoyl)-glucoside) => H+ + 4-hydroxybenzoate + cyanidin 3-O-glucoside-7-O-(6-O-(4-O-(glucosyl)-oxybenzoyl)-glucoside)  (cytosol)

2250. cyanidin 3-O-glucoside-7-O-(6-O-(4-O-(glucosyl)-oxybenzoyl)-glucoside) acyltransferase (RXN_15374_c)
   1-O-4-hydroxybenzoyl-beta;-D-glucose + cyanidin 3-O-glucoside-7-O-(6-O-(4-O-(glucosyl)-oxybenzoyl)-glucoside) => beta;-D-glucose + cyanidin 3-O-glucoside-7-O-(6-O-(4-O-(6-O-(p-hydroxybenzoyl)-glucosyl)-oxybenzoyl)-glucoside)  (cytosol)
   Genes: GLYMA.20G043400 or GLYMA.13G075200

2251. 3beta;-hydroxy-12,15-cassadiene-11-one monooxygenase (RXN_15433_c)
   H+ + NADPH + oxygen + 3beta;-hydroxy-12,15-cassadiene-11-one => NADP+ + H2O + 2beta;,3beta;-dihydroxy-12,15-cassadiene-11-one  (cytosol)
   Genes: GLYMA.20G053900

2252. ent-cassa-12,15-diene hydroxylase (RXN_15444_c)
   H+ + NADPH + oxygen + ent-cassa-12,15-diene => NADP+ + H2O + 3alpha;-hydroxy-ent-cassadiene  (cytosol)

2253. 1,3,7-trimethyl-5-hydroxyisourate hydrolase (RXN_15455_c)
   H2O + 1,3,7-trimethyl-5-hydroxyisourate => H+ + 3,6,8-trimethyl-2-oxo-4-hydroxy-4-carboxy-5-ureidoimidazoline  (cytosol)

2254. ent-cassadiene 2-hydroxylase (RXN_15462_c)
   H+ + NADPH + oxygen + ent-cassa-12,15-diene => NADP+ + H2O + 2alpha;-hydroxy-ent-cassadiene  (cytosol)
   Genes: GLYMA.20G053900

2255. linuron hydrolase (RXN_15526_c)
   H2O + linuron => CO2 + 3,4-dichloroaniline + N,O-dimethylhydroxylamine  (cytosol)
   Genes: GLYMA.13G197200 or GLYMA.15G235400

2256. RXN-15651 (RXN_15651_c)
   2-oxoglutaramate => 2-hydroxy-5-oxoproline  (cytosol)

2257. starch phosphorylase (RXN_1826_c)
   phosphate + STARCH => alpha;-D-glucose 1-phosphate  (cytosol)

2258. RXN-2222 (RXN_2222_c)
   oxygen + 3-methylsulfinylpropyl-glucosinolate => H+ + methanesulfonate + 2-propenyl-glucosinolate  (cytosol)

2259. RXN-2962 (RXN_2962_NADP_c)
   NADP+ + S-hydroxymethylglutathione => H+ + NADPH + S-formylglutathione  (cytosol)
   Genes: GLYMA.19G170100 or GLYMA.10G041000 or GLYMA.13G127900 or GLYMA.03G168700

2260. RXN-2962 (RXN_2962_NAD_c)
   NAD + S-hydroxymethylglutathione => H+ + NADH + S-formylglutathione  (cytosol)
   Genes: GLYMA.19G170100 or GLYMA.10G041000 or GLYMA.13G127900 or GLYMA.03G168700

2261. RXN-4310 (RXN_4310_c)
   H2O + trans-zeatin riboside triphosphate => 2 H+ + phosphate + trans-zeatin riboside diphosphate  (cytosol)

2262. RXN-4312 (RXN_4312_c)
   H2O + trans-zeatin riboside diphosphate => H+ + phosphate + trans-zeatin riboside monophosphate  (cytosol)

2263. RXN-4314 (RXN_4314_c)
   H2O + trans-zeatin riboside monophosphate => D-ribofuranose 5-phosphate + trans-zeatin  (cytosol)
   Genes: GLYMA.14G099500 or GLYMA.10G089000 or GLYMA.04G052600 or GLYMA.12G076700 or GLYMA.16G109500 or GLYMA.17G227200 or GLYMA.03G200800 or GLYMA.13G140900 or GLYMA.19G182100 or GLYMA.13G324700 or GLYMA.02G198300 or GLYMA.10G078500 or GLYMA.19G198400 or GLYMA.11G145100 or GLYMA.09G229100 or GLYMA.06G025200 or GLYMA.14G097200 or GLYMA.14G218100 or GLYMA.04G025100 or GLYMA.10G053800 or GLYMA.12G174900 or GLYMA.17G257200 or GLYMA.03G181300 or GLYMA.06G053000

2264. RXN-4661 (RXN_4661_c)
   H+ + H2O + FAD + trans-zeatin => adenine + FADH2 + 3-methyl-4-trans-hydroxy-2-butenal  (cytosol)
   Genes: GLYMA.15G170300 or GLYMA.13G104600 or GLYMA.09G063700 or GLYMA.09G063900 or GLYMA.17G054600 or GLYMA.09G063500 or GLYMA.17G054500 or GLYMA.13G104700

2265. RXN-4542 (RXN_4542_c)
   H2O + cis-zeatin riboside monophosphate => phosphate + cis-zeatin riboside  (cytosol)

2266. RXN-4541 (RXN_4541_c)
   H2O + cis-zeatin riboside => D-ribofuranose + cis-zeatin  (cytosol)

2267. RXN-4662 (RXN_4662_c)
   H+ + H2O + FAD + cis-zeatin => adenine + FADH2 + 3-methyl-4-cis-hydroxy-2-butenal  (cytosol)
   Genes: GLYMA.03G133300 or GLYMA.19G135100

2268. RXN-4605 (RXN_4605_c)
   phenylacetothiohydroximate + UDP-D-glucose => UDP + benzyl-desulfoglucosinolate  (cytosol)
   Genes: GLYMA.02G029900 or GLYMA.01G036000

2269. RXN-4641 (RXN_4641_c)
   H+ + H2O + FAD + isopentenyl adenosine => 3-methyl-2-butenal + adenosine + FADH2  (cytosol)
   Genes: GLYMA.03G133300 or GLYMA.19G135100

2270. RXN-4681 (RXN_4681_c)
   H+ + H2O + FAD + trans-zeatin riboside => adenosine + FADH2 + 3-methyl-4-trans-hydroxy-2-butenal  (cytosol)
   Genes: GLYMA.03G133300 or GLYMA.19G135100

2271. 5-epiaristolochene 1-hydroxylase (RXN_4801_c)
   H+ + NADPH + oxygen + (+)-5-epi-aristolochene => NADP+ + H2O + 3-deoxy-capsidiol  (cytosol)
   Genes: GLYMA.18G080100

2272. 3-deoxycapsidiol 3-hydroxylase (RXN_4803_c)
   H+ + NADPH + oxygen + 3-deoxy-capsidiol => NADP+ + H2O + capsidiol  (cytosol)
   Genes: GLYMA.18G080100

2273. 5-epi-aristolochene 3-hydroxylase (RXN_4802_c)
   H+ + NADPH + oxygen + (+)-5-epi-aristolochene => NADP+ + H2O + 1-deoxy-capsidiol  (cytosol)
   Genes: GLYMA.18G080100

2274. 1-deoxycapsidiol 1-hydroxylase (RXN_4804_c)
   H+ + NADPH + oxygen + 1-deoxy-capsidiol => NADP+ + H2O + capsidiol  (cytosol)
   Genes: GLYMA.18G080100

2275. (-)-vetispiradiene monooxygenase (RXN_4842_c)
   H+ + NADPH + oxygen + (-)-vetispiradiene => NADP+ + H2O + solavetivol  (cytosol)
   Genes: GLYMA.10G114600 or GLYMA.17G125200 or GLYMA.10G115900 or GLYMA.11G062600 or GLYMA.11G062500 or GLYMA.01G179400 or GLYMA.02G298600 or GLYMA.14G015100 or GLYMA.10G114700 or GLYMA.01G179700 or GLYMA.15G050300 or GLYMA.02G156000 or GLYMA.10G115400 or GLYMA.01G179500 or GLYMA.01G179600 or GLYMA.07G267000 or GLYMA.08G109900 or GLYMA.10G116000 or GLYMA.20G006700 or GLYMA.04G189700 or GLYMA.11G062800 or GLYMA.02G156100 or GLYMA.10G116200 or GLYMA.10G115200 or GLYMA.02G298700 or GLYMA.07G267100 or GLYMA.01G217000 or GLYMA.11G062700 or GLYMA.08G182100 or GLYMA.17G007200 or GLYMA.02G235300 or GLYMA.10G115500 or GLYMA.10G115300 or GLYMA.02G298800 or GLYMA.10G115700

2276. solavetivol monooxygenase (RXN_11907_c)
   H+ + NADPH + oxygen + solavetivol => NADP+ + 2 H2O + solavetivone  (cytosol)
   Genes: GLYMA.10G114600 or GLYMA.17G125200 or GLYMA.10G115900 or GLYMA.11G062600 or GLYMA.11G062500 or GLYMA.01G179400 or GLYMA.02G298600 or GLYMA.14G015100 or GLYMA.10G114700 or GLYMA.01G179700 or GLYMA.15G050300 or GLYMA.02G156000 or GLYMA.10G115400 or GLYMA.01G179500 or GLYMA.01G179600 or GLYMA.07G267000 or GLYMA.08G109900 or GLYMA.10G116000 or GLYMA.20G006700 or GLYMA.04G189700 or GLYMA.11G062800 or GLYMA.02G156100 or GLYMA.10G116200 or GLYMA.10G115200 or GLYMA.02G298700 or GLYMA.07G267100 or GLYMA.01G217000 or GLYMA.11G062700 or GLYMA.08G182100 or GLYMA.17G007200 or GLYMA.02G235300 or GLYMA.10G115500 or GLYMA.10G115300 or GLYMA.02G298800 or GLYMA.10G115700

2277. valine N-monooxygenase (RXN_5063_c)
   NADPH + oxygen + L-Valine => NADP+ + H2O + N-hydroxy-L-valine  (cytosol)
   Genes: GLYMA.18G052200 or GLYMA.20G065100 or GLYMA.11G197800 or GLYMA.11G197400 or GLYMA.13G051600 or GLYMA.11G197300 or GLYMA.20G065000

2278. N-hydroxy-L-valine N-monooxygenase (RXN_5064_c)
   H+ + NADPH + oxygen + N-hydroxy-L-valine => NADP+ + H2O + N,N-dihydroxy-L-valine  (cytosol)
   Genes: GLYMA.18G052200 or GLYMA.20G065100 or GLYMA.11G197800 or GLYMA.11G197400 or GLYMA.13G051600 or GLYMA.11G197300 or GLYMA.20G065000

2279. N,N-dihydroxy-L-valine carboxy-lyase (RXN_5065_c)
   H+ + N,N-dihydroxy-L-valine => CO2 + H2O + (E)-2-methylpropanal-oxime  (cytosol)
   Genes: GLYMA.20G065100 or GLYMA.18G052200 or GLYMA.13G051600 or GLYMA.11G197400 or GLYMA.11G197800 or GLYMA.20G065000 or GLYMA.11G197300

2280. RXN-5164 (RXN_5164_c)
   NADP+ + (+)-isomenthone => H+ + NADPH + (+)-pulegone  (cytosol)
   Genes: GLYMA.08G235500 or GLYMA.20G101300 or GLYMA.07G211500

2281. RXN-5641 (RXN_5641_c)
   H+ + L-Serine => CO2 + ethanolamine  (cytosol)
   Genes: GLYMA.20G165900 or GLYMA.15G050600 or GLYMA.03G071300 or GLYMA.10G227600 or GLYMA.10G226200 or GLYMA.18G290500 or GLYMA.20G166000 or GLYMA.08G076400 or GLYMA.10G226100 or GLYMA.08G181700

2282. RXN-5682 (RXN_5682_p)
   NADP + L-arogenate => NADPH + CARBON-DIOXIDE_p + L-Tyrosine  (plastid)
   Genes: GLYMA.13G095900 or GLYMA.18G023100 or GLYMA.11G233900 or GLYMA.13G055500 or GLYMA.17G122300 or GLYMA.05G014000 or GLYMA.14G125400 or GLYMA.14G055300

2283. NADP phosphatase (RXN_5822_c)
   NADP+ + H2O => NAD + phosphate  (cytosol)

2284. RXN-6383 (RXN_6383_m)
   H2O + acryloyl-CoA => 3-hydroxypropanoyl-CoA  (mitochondrion)

2285. RXN-6384 (RXN_6384_m)
   H2O + 3-hydroxypropanoyl-CoA => H+ + coenzyme A + 3-HYDROXY-PROPIONATE_m  (mitochondrion)

2286. 3-HYDROXYPROPIONATE-DEHYDROGENASE-RXN (3_HYDROXYPROPIONATE_DEHYDROGENASE_RXN_m)
   NAD+ + 3-HYDROXY-PROPIONATE_m => H+ + NADH + malonate semialdehyde  (mitochondrion)

2287. RXN-11213 (MALONATE_S_ALD_DH_m)
   NAD+ + coenzyme A + H2O + malonate semialdehyde => H+ + NADH + acetyl-CoA + hydrogen carbonate  (mitochondrion)

2288. RXN-6562 (RXN_6562_c)
   H2O + 2-oxosuccinamate => Oxaloacetate + ammonium  (cytosol)

2289. p-cymene methyl hydroxylase (RXN_661_c)
   H+ + NADH + oxygen + p-cymene => NAD + H2O + p-cumic alcohol  (cytosol)
   Genes: GLYMA.20G123700

2290. RXN_6903_p
   NADPH + H+ + succinate semialdehyde => NADP + 4-hydroxybutanoate  (plastid)

2291. RXN-7002 (RXN_7002_c)
   H+ + dihydrolipoate + ribose-1-arsenate => D-ribofuranose + arsenite + (R)-lipoate  (cytosol)
   Genes: GLYMA.19G185200

2292. lipoate adenylyl transferase (RXN_8654_c)
   H+ + ATP + (R)-lipoate => diphosphate + lipoyl-adenylate  (cytosol)
   Genes: GLYMA.09G236600

2293. RXN-715 (RXN_715_c)
   H+ + NADPH + oxygen + 6-oxocampestanol => NADP+ + H2O + cathasterone  (cytosol)
   Genes: GLYMA.02G057500 or GLYMA.16G068100 or GLYMA.01G120600 or GLYMA.01G175500 or GLYMA.11G067700

2294. RXN-720 (RXN_720_c)
   H+ + NADPH + oxygen + castasterone => NADP+ + H2O + brassinolide  (cytosol)
   Genes: GLYMA.13G052900 or GLYMA.19G033900 or GLYMA.08G250000 or GLYMA.18G272300

2295. RXNQT-4397 (RXNQT_4397_c)
   UDP-alpha;-D-glucose + brassinolide => H+ + UDP + brassinolide-23-O-glucoside  (cytosol)
   Genes: GLYMA.19G187400 or GLYMA.18G274400 or GLYMA.03G187200 or GLYMA.19G187700 or GLYMA.10G062600 or GLYMA.19G187000 or GLYMA.03G187400 or GLYMA.19G187500 or GLYMA.19G187100 or GLYMA.10G062300 or GLYMA.16G073900

2296. RXN-7224 (RXN_7224_c)
   H+ + NADPH + 2'-hydroxygenistein => NADP+ + dalbergioidin  (cytosol)

2297. RXN-7488 (RXN_7488_c)
   coenzyme A + ATP + 3-hydroxybenzoate => 3-hydroxybenzoyl-CoA + diphosphate + AMP  (cytosol)

2298. RXN-7573 (RXN_7573_c)
   2 H+ + NADH + oxygen + 6-hydroxynicotinate => NAD + CO2 + H2O + 2,5-dihydroxypyridine  (cytosol)
   Genes: GLYMA.14G127200

2299. RXN-7703 (RXN_7703_c)
   NADPH + H2O => NADH + phosphate  (cytosol)

2300. RXN-7733 (RXN_7733_c)
   H2 + methanophenazine => dihydromethanophenazine  (cytosol)
   Genes: GLYMA.18G155400 or GLYMA.08G367600

2301. RXN-7738 (RXN_7738_c)
   H2O + chlorophyll a => H+ + phytol + chlorophyllide a  (cytosol)
   Genes: GLYMA.07G097000 or GLYMA.10G003200 or GLYMA.09G181000

2302. RXN-13398 (RXN_13398_c)
   3 H+ + 2 NADPH + 2 oxygen + chlorophyllide a => 2 NADP+ + 3 H2O + chlorophyllide b  (cytosol)
   Genes: GLYMA.15G215900 or GLYMA.04G249400 or GLYMA.06G113500 or GLYMA.13G078400 or GLYMA.14G150600

2303. RXN-5286 (RXN_5286_c)
   NADP+ + chlorophyllide a => H+ + NADPH + divinylchlorophyllide a  (cytosol)
   Genes: GLYMA.13G215400 or GLYMA.15G097700 or GLYMA.08G226600 or GLYMA.07G000500 or GLYMA.04G001500

2304. RXN-7739 (RXN_7739_c)
   3 H+ + chlorophyllide a => pheophorbide a + Mg+2_c  (cytosol)

2305. 3.1.1.82-RXN (3_1_1_82_RXN_c)
   H2O + pheophorbide a => CO2 + methanol + pyropheophorbide a  (cytosol)
   Genes: GLYMA.04G256900 or GLYMA.06G324600

2306. RXN-13938 (RXN_13938_c)
   H2O + pheophorbide a => methanol + C-132-carboxypyropheophorbide a  (cytosol)

2307. RXN-13939 (RXN_13939_c)
   C-132-carboxypyropheophorbide a => CO2 + pyropheophorbide a  (cytosol)
   Genes: GLYMA.06G324600 or GLYMA.04G256900

2308. RXN-773 (RXN_773_c)
   H+ + NADPH + oxygen + campestanol => NADP+ + H2O + 6-deoxocathasterone  (cytosol)
   Genes: GLYMA.02G057500 or GLYMA.16G068100 or GLYMA.11G067700 or GLYMA.01G175500 or GLYMA.01G120600

2309. RXN-11052 (RXN_11052_c)
   H+ + NADPH + oxygen + 6-deoxocathasterone => NADP+ + H2O + 6-deoxotyphasterol  (cytosol)
   Genes: GLYMA.04G030100 or GLYMA.02G051600 or GLYMA.08G193900 or GLYMA.07G010700 or GLYMA.02G104000 or GLYMA.01G170000 or GLYMA.02G104100 or GLYMA.11G073300

2310. RXN-7878 (RXN_7878_c)
   H+ + NADPH + oxygen + cholestanol => NADP+ + H2O + (22alpha;)-hydroxy-cholestanol  (cytosol)
   Genes: GLYMA.02G057500 or GLYMA.16G068100 or GLYMA.11G067700 or GLYMA.01G175500 or GLYMA.01G120600

2311. RXN-7891 (RXN_7891_c)
   oxygen + 9-cis-violaxanthin => 5,6-epoxy-3-hydroxy-9-apo-beta;-caroten-9-one + 5,6-epoxy-3-hydroxy-12'-apo-beta;-caroten-12'-al  (cytosol)
   Genes: GLYMA.13G202200 or GLYMA.12G236700

2312. RXN-7897 (RXN_7897_c)
   oxygen + 8'-apo-beta;-carotenal => beta;-ionone + 4,9,13-trimethyltetradeca-2,4,6,8,10,12-hexaene-1,14-dial  (cytosol)
   Genes: GLYMA.13G202200 or GLYMA.12G236700

2313. RXN-7931 (RXN_7931_c)
   3-cis-dodecenoyl-CoA <=> 2-trans-dodecenoyl-CoA  (cytosol)
   Genes: GLYMA.17G027700 or GLYMA.07G246300 or GLYMA.17G027600 or GLYMA.19G089400 or GLYMA.09G191700 or GLYMA.12G104900 or GLYMA.07G085200 or GLYMA.07G246400

2314. RXN-7968 (RXN_7968_NADP_c)
   H+ + NADPH + 3-dehydroshikimate => NADP+ + shikimate  (cytosol)

2315. RXN-7968 (RXN_7968_NAD_c)
   H+ + NADH + 3-dehydroshikimate => NAD + shikimate  (cytosol)

2316. RXN-7974 (RXN_7974_c)
   oxygen + 9-cis-violaxanthin => 2-cis,4-trans-xanthoxin + (3S,5R,6S)-5,6-epoxy-3-hydroxy-5,6-dihydro-12'-apo-beta;-caroten-12'-al  (cytosol)
   Genes: GLYMA.01G154900 or GLYMA.06G085100 or GLYMA.06G085000 or GLYMA.08G096200 or GLYMA.04G083600 or GLYMA.04G083500 or GLYMA.05G140900 or GLYMA.08G176300 or GLYMA.15G250100 or GLYMA.08G255400

2317. RXN-8038 (RXN_8038_c)
   all-trans neurosporene <=> beta;-zeacarotene  (cytosol)
   Genes: GLYMA.03G128900 or GLYMA.19G131400

2318. RXN-8040 (RXN_8040_c)
   all-trans neurosporene => alpha;-zeacarotene  (cytosol)
   Genes: GLYMA.15G172200 or GLYMA.09G066200

2319. RXN-8042 (RXN_8042_c)
   prolycopene <=> all-trans-lycopene  (cytosol)
   Genes: GLYMA.10G086700 or GLYMA.02G188200 or GLYMA.07G273600 or GLYMA.17G001300

2320. RXN-12394 (RXN_12394_c)
   2 oxygen + all-trans-lycopene => 4,9-dimethyldodeca-2,4,6,8,10-pentaene-1,12-dial + 2 pseudoionone  (cytosol)
   Genes: GLYMA.13G202200

2321. RXN-12395 (RXN_12395_c)
   2 oxygen + all-trans-lycopene => geranial + pseudoionone + 4,9,13-trimethyltetradeca-2,4,6,8,10,12-hexaene-1,14-dial  (cytosol)
   Genes: GLYMA.13G202200

2322. RXN-12396 (RXN_12396_c)
   2 oxygen + all-trans-lycopene => pseudoionone + 4,8,13-trimethylhexadeca-heptaenedial + sulcatone  (cytosol)
   Genes: GLYMA.13G202200

2323. RXN-8236 (RXN_8236_c)
   2 oxygen + all-trans-lycopene => 2 sulcatone + bixin aldehyde  (cytosol)

2324. lycopene epsilon;-cyclase (RXN1F_147_c)
   all-trans-lycopene => delta;-carotene  (cytosol)
   Genes: GLYMA.15G172200 or GLYMA.09G066200

2325. lycopene epsilon;-cyclase (RXN_8028_c)
   delta;-carotene => epsilon;-carotene  (cytosol)
   Genes: GLYMA.15G172200 or GLYMA.09G066200

2326. RXN1F-148 (RXN1F_148_c)
   delta;-carotene <=> alpha;-carotene  (cytosol)

2327. RXN-5961 (RXN_5961_c)
   H+ + NADPH + oxygen + alpha;-carotene => NADP+ + H2O + zeinoxanthin  (cytosol)
   Genes: GLYMA.18G239900 or GLYMA.09G252800 or GLYMA.11G016200 or GLYMA.01G226500

2328. zeinoxanthin epsilon;-monooxygenase (RXN_5962_c)
   H+ + NADPH + oxygen + zeinoxanthin => NADP+ + H2O + lutein  (cytosol)
   Genes: GLYMA.13G147500 or GLYMA.10G062900

2329. RXN-7884 (RXN_7884_c)
   2 oxygen + lutein => 4,9-dimethyldodeca-2,4,6,8,10-pentaene-1,12-dial + 3-hydroxy-9-apo-delta;-caroten-9-one + 3-hydroxy-beta;-ionone  (cytosol)
   Genes: GLYMA.13G202200 or GLYMA.12G236700

2330. lycopene beta;-cyclase (RXN1F_150_c)
   all-trans-lycopene => gamma;-carotene  (cytosol)
   Genes: GLYMA.03G128900 or GLYMA.19G131400

2331. lycopene beta;-cyclase (RXN1F_151_c)
   gamma;-carotene => all-trans-beta;-carotene  (cytosol)

2332. all-trans-beta;-carotene-9',10'-cleaving dioxygenase (RXN_10741_c)
   oxygen + all-trans-beta;-carotene => all-trans-10'-apo-beta;-carotenal + beta;-ionone  (cytosol)
   Genes: GLYMA.13G202200 or GLYMA.12G236700 or GLYMA.U016700 or GLYMA.01G073200 or GLYMA.04G106200

2333. all-trans-beta;-apo-10'-carotenal 13,14-cleaving dioxygenase (RXN_12393_c)
   oxygen + all-trans-10'-apo-beta;-carotenal => (2E,4E,6E)-4-methylocta-2,4,6-trienedial + 13-apo-beta;-carotenone  (cytosol)
   Genes: GLYMA.06G085800 or GLYMA.04G084100

2334. all-trans-10'-apo-beta;-carotenal dioxygenase (RXN_14334_c)
   oxygen + all-trans-10'-apo-beta;-carotenal => beta;-ionone + 4,9-dimethyldodeca-2,4,6,8,10-pentaene-1,12-dial  (cytosol)
   Genes: GLYMA.13G202200 or GLYMA.12G236700

2335. beta;-carotene isomerase (RXN_13641_c)
   all-trans-beta;-carotene => 9-cis-beta;-carotene  (cytosol)
   Genes: GLYMA.19G160300 or GLYMA.10G031100 or GLYMA.10G011900 or GLYMA.02G143300 or GLYMA.02G088200 or GLYMA.02G011300 or GLYMA.03G158000 or GLYMA.13G001100

2336. 9-cis-beta-carotene 9',10'-cleavage dioxygenase (RXN_13642_c)
   oxygen + 9-cis-beta;-carotene => beta;-ionone + 9-cis-10'-apo-beta;-carotenal  (cytosol)
   Genes: GLYMA.U016700 or GLYMA.01G073200 or GLYMA.04G106200

2337. 9-cis-10'-apo-beta;-carotenal cleavage dioxygenase (RXN_13643_c)
   2 oxygen + 9-cis-10'-apo-beta;-carotenal => (2E,4E,6E)-7-hydroxy-4-methylhepta-2,4,6-trienal + carlactone  (cytosol)
   Genes: GLYMA.06G085800 or GLYMA.04G084100

2338. RXN-7883 (RXN_7883_c)
   2 oxygen + all-trans-beta;-carotene => 2 beta;-ionone + 4,9-dimethyldodeca-2,4,6,8,10-pentaene-1,12-dial  (cytosol)
   Genes: GLYMA.13G202200 or GLYMA.12G236700

2339. beta;-carotene 3-hydroxylase (RXN_8025_c)
   H+ + NADH + oxygen + all-trans-beta;-carotene => NAD + H2O + beta;-cryptoxanthin  (cytosol)
   Genes: GLYMA.10G100200 or GLYMA.16G179100 or GLYMA.10G231200 or GLYMA.20G162600 or GLYMA.09G132200

2340. beta;-cryptoxanthin 3'-hydroxylase (RXN_8026_c)
   H+ + NADH + oxygen + beta;-cryptoxanthin => NAD + H2O + zeaxanthin  (cytosol)
   Genes: GLYMA.10G100200 or GLYMA.16G179100 or GLYMA.10G231200 or GLYMA.20G162600 or GLYMA.09G132200

2341. RXN1F-152 (RXN1F_152_c)
   2 H+ + 2 NADH + 2 oxygen + all-trans-beta;-carotene => 2 NAD + 2 H2O + zeaxanthin  (cytosol)
   Genes: GLYMA.20G162600 or GLYMA.10G231200 or GLYMA.16G179100 or GLYMA.09G132200 or GLYMA.10G100200

2342. RXN-8085 (RXN_8085_c)
   H+ + NADPH + oxygen + 24-hydroxy-beta;-amyrin => NADP+ + H2O + soyasapogenol B  (cytosol)

2343. RXN-8090 (RXN_8090_c)
   oxygen + H2O + 1-naphthaldehyde => H+ + hydrogen peroxide + 1-naphthoate  (cytosol)
   Genes: GLYMA.02G272200 or GLYMA.14G045100 or GLYMA.02G272400

2344. RXN-8091 (RXN_8091_c)
   oxygen + H2O + protocatechualdehyde => H+ + hydrogen peroxide + protocatechuate  (cytosol)

2345. RXN-8094 (RXN_8094_c)
   oxygen + H2O + heptanal => H+ + hydrogen peroxide + heptanoate  (cytosol)

2346. RXN-8220 (RXN_8220_c)
   H2O + 17-O-acetylnorajmaline => H+ + Acetate + norajmaline  (cytosol)
   Genes: GLYMA.06G185700

2347. RXN-8222 (RXN_8222_c)
   H2O + 17-O-acetylajmaline => 2 H+ + Acetate + ajmaline  (cytosol)
   Genes: GLYMA.06G185700

2348. RXN-8340 (RXN_8340_c)
   GTP => diphosphate + cyclic pyranopterin phosphate  (cytosol)
   Genes: GLYMA.15G268400 or GLYMA.20G102700 or GLYMA.08G157800

2349. RXN-8344 (RXN_8344_c)
   H+ + ATP + molybdopterin => diphosphate + molybdopterin adenine dinucleotide  (cytosol)
   Genes: GLYMA.02G272700

2350. RXN-8348 (RXN_8348_c)
   H+ + molybdopterin adenine dinucleotide + molybdate => H2O + AMP + MoO2-molybdopterin cofactor  (cytosol)
   Genes: GLYMA.02G272700

2351. RXN-8352 (RXN_8352_c)
   H+ + NADPH + oxygen + 24-epi-campesterol => NADP+ + 2 H2O + brassicasterol  (cytosol)
   Genes: GLYMA.13G217400 or GLYMA.15G095000

2352. RXN-8378 (RXN_8378_c)
   3 H+ + chlorophyll a => Mg+2_c + pheophytin a  (cytosol)

2353. RXN-8357 (RXN_8357_c)
   H2O + pheophytin a => H+ + pheophorbide a + phytol  (cytosol)
   Genes: GLYMA.09G226000 or GLYMA.12G010600 or GLYMA.10G135400 or GLYMA.09G230500 or GLYMA.20G214000 or GLYMA.U018300 or GLYMA.02G055200 or GLYMA.16G138000 or GLYMA.18G000300

2354. linolenate 9S-lipoxygenase (RXN_8497_c)
   oxygen + Alpha-linolenate => 9(S)-HPOTE  (cytosol)
   Genes: GLYMA.20G144600 or GLYMA.10G249100

2355. RXN-8498 (RXN_8498_c)
   9(S)-HPOTE => H2O + colnelenate  (cytosol)
   Genes: GLYMA.12G047600

2356. RXN-8500 (RXN_8500_c)
   9(S)-HPOTE => H2O + 9,10-epoxy-10,12Z,15Z-octadecatrienoate  (cytosol)
   Genes: GLYMA.07G162900 or GLYMA.11G122700

2357. abietadienol hydroxylase (RXN_8508_c)
   H+ + NADPH + oxygen + abieta-7,13-dien-18-ol => NADP+ + H2O + abieta-7,13-dien-18,18-diol  (cytosol)
   Genes: GLYMA.01G047300 or GLYMA.20G050000 or GLYMA.03G021500 or GLYMA.12G154100 or GLYMA.06G241200 or GLYMA.01G122300 or GLYMA.07G083400 or GLYMA.08G140500 or GLYMA.09G186400 or GLYMA.20G152300 or GLYMA.07G083200 or GLYMA.05G182800 or GLYMA.03G020400 or GLYMA.08G140600 or GLYMA.09G160900 or GLYMA.07G083300 or GLYMA.16G133800 or GLYMA.16G210300 or GLYMA.07G089700 or GLYMA.03G021600

2358. abietadiene-diol hydrolase (RXN_8509_c)
   abieta-7,13-dien-18,18-diol => H2O + abieta-7,13-diene-18-al  (cytosol)

2359. RXN-8517 (RXN_8517_c)
   H+ + NADPH + oxygen + levopimaradienol => NADP+ + H2O + levopiramadiene-diol  (cytosol)
   Genes: GLYMA.09G160900 or GLYMA.16G210300 or GLYMA.01G047300 or GLYMA.01G122300

2360. RXN-8516 (RXN_8516_c)
   levopiramadiene-diol => H2O + levopimaradienal  (cytosol)

2361. RXN-8532 (RXN_8532_c)
   H+ + NADPH + oxygen + dehydroabietadienol => NADP+ + H2O + dehydroabietadiene-diol  (cytosol)
   Genes: GLYMA.09G160900 or GLYMA.16G210300 or GLYMA.01G047300 or GLYMA.01G122300

2362. RXN-8533 (RXN_8533_c)
   dehydroabietadiene-diol => H2O + dehydroabietadienal  (cytosol)

2363. RXN-8534 (RXN_8534_c)
   NADPH + oxygen + dehydroabietadienal => NADP+ + H2O + dehydroabietate  (cytosol)
   Genes: GLYMA.09G160900 or GLYMA.16G210300 or GLYMA.01G047300 or GLYMA.01G122300

2364. RXN-8536 (RXN_8536_c)
   H+ + NADPH + oxygen + isopimaradienol => NADP+ + H2O + isopimaradiene-diol  (cytosol)
   Genes: GLYMA.09G160900 or GLYMA.16G210300 or GLYMA.01G047300 or GLYMA.01G122300

2365. RXN-8537 (RXN_8537_c)
   isopimaradiene-diol => H2O + isopimaradienal  (cytosol)

2366. RXN-8538 (RXN_8538_c)
   NADPH + oxygen + isopimaradienal => NADP+ + H2O + isopimaric acid  (cytosol)
   Genes: GLYMA.09G160900 or GLYMA.16G210300 or GLYMA.01G047300 or GLYMA.01G122300

2367. RXN-8632 (RXN_8632_c)
   H+ + NADH + acetol => NAD + (S)-propane-1,2-diol  (cytosol)

2368. (+)-pinoresinol reductase (RXN_8678_c)
   H+ + NADPH + (+)-pinoresinol => NADP+ + (+)-lariciresinol  (cytosol)
   Genes: GLYMA.09G211500 or GLYMA.16G103900 or GLYMA.09G211600 or GLYMA.20G231700 or GLYMA.16G053600

2369. (+)-lariciresinol lyase (RXN_8679_c)
   H+ + NADPH + (+)-lariciresinol => NADP+ + (-)-secoisolariciresinol  (cytosol)
   Genes: GLYMA.09G211600 or GLYMA.20G231700 or GLYMA.16G053600

2370. RXN-13433 (RXN_13433_c)
   2 NAD + (-)-secoisolariciresinol => 2 H+ + 2 NADH + (-)-matairesinol  (cytosol)
   Genes: GLYMA.19G197200 or GLYMA.18G278500 or GLYMA.19G197000 or GLYMA.19G196900 or GLYMA.03G199600 or GLYMA.19G197100 or GLYMA.19G101900

2371. RXN-8680 (RXN_8680_c)
   NAD + (-)-secoisolariciresinol => H+ + NADH + (-)-lactol  (cytosol)
   Genes: GLYMA.19G101900 or GLYMA.19G197200 or GLYMA.03G199600 or GLYMA.18G278500 or GLYMA.19G197100 or GLYMA.19G196900 or GLYMA.19G197000

2372. RXN-8681 (RXN_8681_c)
   NAD + (-)-lactol => H+ + NADH + (-)-matairesinol  (cytosol)
   Genes: GLYMA.19G101900 or GLYMA.19G197200 or GLYMA.03G199600 or GLYMA.18G278500 or GLYMA.19G197100 or GLYMA.19G196900 or GLYMA.19G197000

2373. RXN-8682 (RXN_8682_c)
   (+)-pinoresinol <=> (-)-pinoresinol  (cytosol)

2374. (-)-pinoresinol reductase (RXN_8683_c)
   H+ + NADPH + (-)-pinoresinol => NADP+ + (-)-lariciresinol  (cytosol)
   Genes: GLYMA.06G001000 or GLYMA.01G009500

2375. RXN-8694 (RXN_8694_c)
   (E)-2-methylcrotonoyl-CoA + 13-hydroxylupanine => coenzyme A + 13-[(E)-2-methylcrotonoyl]oxylupanine  (cytosol)
   Genes: GLYMA.16G202300 or GLYMA.16G201800